One subsystem of Generated by homology with MetaCyc database (JunGeng/Microbiota-D3), a genome-scale metabolic model of Segatella copri DSM 18205: 3 reactions and 3 genes.

- IMP + NAD+ + H2O <-> NADH + H+ + XMP in the system. IMP dehydrogenase;inosine-5'-monophosphate dehydrogenase;inosine 5'-monophosphate dehydrogenase (EC 1.1.1.205), encoded by guaB [WP_006848343.1].
- H2O + XMP -> phosphate + xanthosine in the system. XMP 5'-nucleotidase;XMP phosphohydrolase (EC 3.1.3.5), encoded by WP_006848778.1.
- phosphate + xanthosine -> alpha-D-ribose-1-phosphate + xanthine in the system. xanthosine phosphorylase;purine nucleoside phosphorylase (EC 2.4.2.1), encoded by LK433_RS12360 [WP_082231209.1]. PMID 11337031, 12180982.

Genes: guaB, WP_006848778.1, LK433_RS12360

Subsystem: inosine 5'-phosphate degradation